One subsystem of AGORA2 Cutibacterium acnes HL078PA1, a genome-scale metabolic model of Cutibacterium acnes HL078PA1, version 2.01: 18 reactions and 27 genes.

- L-aspartate + ATP => 4-Phospho-L-aspartate + ADP in the cytosol. aspartate kinase, irreversible, encoded by 765071.3.193.peg.
- L-Aspartate 4-semialdehyde + NADP+ + phosphate <=> 4-Phospho-L-aspartate + H+ + NADPH in the cytosol. aspartate-semialdehyde dehydrogenase (EC 1.2.1.11), encoded by 765071.3.502_2.peg. MetaNetX MNXR832.
- Choline + NAD+ => betaine aldehyde + H+ + NADH in the cytosol. choline dehydrogenase (EC 1.1.1.-, 1.1.1.1), encoded by HMPREF9569_RS03625 or HMPREF9569_RS07870 or WP_002520084.1 or HMPREF9569_RS10315 or WP_002543882.1 or HMPREF9569_RS11165. Rhea 33054; KEGG R08557; MetaNetX MNXR96697.
- L-homoserine + NAD+ <=> L-Aspartate 4-semialdehyde + H+ + NADH in the cytosol. homoserine dehydrogenase (NADH) (EC 1.1.1.3), encoded by 765071.3.1552.peg. MetaNetX MNXR3044.
- L-homoserine + NADP+ <=> L-Aspartate 4-semialdehyde + H+ + NADPH in the cytosol. homoserine dehydrogenase (NADPH) (EC 1.1.1.3), encoded by 765071.3.1552.peg. MetaNetX MNXR3045.
- ATP + L-homoserine => ADP + H+ + O-phosphonato-L-homoserine(2-) in the cytosol. homoserine kinase (EC 2.7.1.39), encoded by 765071.3.1554_6.peg. Rhea 13988; KEGG R01771; MetaNetX MNXR100737.
- H2O + O-phosphonato-L-homoserine(2-) => phosphate + L-threonine in the cytosol. Threonine Synthase (EC 4.2.3.1), encoded by 765071.3.1553.peg. KEGG R01466; MetaNetX MNXR104846.
- NAD+ + L-threonine => L-2-amino-3-oxobutanoic acid + H+ + NADH in the cytosol. L-threonine dehydrogenase (EC 1.1.1.103), encoded by 765071.3.424.peg. MetaNetX MNXR69968.
- Acetyl-CoA + Glycine <=> L-2-amino-3-oxobutanoic acid + CoA in the cytosol. glycine C-acetyltransferase (EC 2.3.1.29), encoded by 765071.3.423_4.peg. MetaNetX MNXR69171.
- H2O + H+ + O-Carbamoyl-L-serine <=> CO2 + 2 Ammonium + Pyruvate in the cytosol. O-carbamoyl-L-serine ammonia-lyase (decarboxylating; pyruvate-forming), encoded by WP_075260226.1.
- 3-Phospho-D-glycerate + NAD+ <=> 3-phosphonatooxypyruvate(3-) + H+ + NADH in the cytosol. 3-Phospho-D-glycerateNAD+ 2-oxidoreductase (EC 1.1.1.95), encoded by 765071.3.1031.peg or 765071.3.1537.peg. MetaNetX MNXR4184.
- 3-phosphonatooxypyruvate(3-) + L-glutamate => 2-Oxoglutarate + O-Phospho-L-serine in the cytosol. Phosphoserine Transaminase (EC 2.6.1.52), encoded by 765071.3.334_2.peg. Rhea 14332; KEGG R04173; MetaNetX MNXR103225.
- H2O + O-Phospho-L-serine => phosphate + L-serine in the cytosol. Phosphoserine Phosphatase (L-Serine) (EC 3.1.3.3), encoded by 765071.3.103_4.peg. Rhea 21211; KEGG R00582; MetaNetX MNXR103260.
- Hydrogen sulfide + L-serine => L-cysteine + H2O in the cytosol. L-Serine hydro-lyase (adding homocysteine), encoded by WP_075260235.1. MetaNetX MNXR35532.
- L-serine + 5,6,7,8-Tetrahydrofolate <=> Glycine + H2O + 5,10-Methylenetetrahydrofolate in the cytosol. Glycine Hydroxymethyltransferase, Reversible (EC 2.1.2.1), encoded by 765071.3.453.peg. Rhea 15484; KEGG R00945; MetaNetX MNXR100142.
- Glycine + H+ + Lipoylprotein => S-Aminomethyldihydrolipoylprotein + CO2 in the cytosol. glycine-cleavage complex (EC 1.4.4.2), encoded by HMPREF9569_RS02080. MetaNetX MNXR55549.
- S-Aminomethyldihydrolipoylprotein + 5,6,7,8-Tetrahydrofolate => Dihydrolipolprotein + 5,10-Methylenetetrahydrofolate + Ammonium in the cytosol. glycine cleavage complex (EC 2.1.2.10), encoded by (HMPREF9569_RS02090 and (HMPREF9569_RS02085 or HMPREF9569_RS03675)) or (HMPREF9569_RS00755 or WP_002515979.1). MetaNetX MNXR82977.
- Dihydrolipolprotein + NAD+ => H+ + Lipoylprotein + NADH in the cytosol. glycine-cleavage complex (EC 1.8.1.4), encoded by HMPREF9569_RS00875 or (HMPREF9569_RS02080 and (HMPREF9569_RS03675 or HMPREF9569_RS02085)) or ((HMPREF9569_RS03675 or HMPREF9569_RS02085) and unknown genes. MetaNetX MNXR2572.

Genes: 765071.3.502_2.peg, 765071.3.193.peg, HMPREF9569_RS03625, HMPREF9569_RS07870, WP_002520084.1, HMPREF9569_RS10315, WP_002543882.1, HMPREF9569_RS11165, WP_075260235.1, HMPREF9569_RS02080, HMPREF9569_RS02090, HMPREF9569_RS02085, HMPREF9569_RS03675, HMPREF9569_RS00755, WP_002515979.1, HMPREF9569_RS00875, 765071.3.453.peg, 765071.3.423_4.peg, 765071.3.1552.peg, 765071.3.1554_6.peg, WP_075260226.1, 765071.3.1031.peg, 765071.3.1537.peg, 765071.3.334_2.peg, 765071.3.103_4.peg, 765071.3.424.peg, 765071.3.1553.peg

Subsystem: Glycine, serine, alanine, and threonine metabolism